iAbaylyiv4 (desmondlun/MOST), a genome-scale metabolic model of Acinetobacter baylyi ADP1: subsystems with one or two reactions
The model file names no subsystems; reactions are grouped by the subsystem or pathway that their identifiers have in BiGG, VMH, KEGG or MetaCyc, so a group may be only a fragment of its pathway.

anaerobic energy metabolism (invertebrates, cytosol)
- oxaloacetate + gtp → gdp + phosphoenolpyruvate + co2 in the cytosol. phosphoenolpyruvate carboxykinase (gtp), encoded by ACIAD_RS12815.

D-galactarate degradation I
- d-galactarate → 5-keto-4-deoxy-d-glucarate + h2o in the cytosol. galactarate dehydratase, encoded by garD.

nicotine biosynthesis
- o2 + l-aspartate → iminoaspartate + h2o2 in the cytosol. l-aspartate oxidase (producing iminoaspartate), encoded by nadB.
- iminoaspartate + dihydroxy-acetone-phosphate → phosphate + quinolinate + 2 h2o in the cytosol. quinolinate synthetase a, encoded by nadA.

acetoacetate degradation (to acetyl CoA)
- acetoacetate + acetyl-coa ⇌ acetoacetyl-coa + acetate in the cytosol. acetoacetyl-coa transferase, encoded by ACIAD_RS11410 and ACIAD_RS11415.
- acetoacetyl-coa + coenzyme a ⇌ 2 acetyl-coa in the cytosol. acetyl-coa c-acetyltransferase, encoded by ACIAD_RS11425 or ACIAD_RS03195.

L-histidine degradation I
- l-histidine → nh4+ + urocanate in the cytosol. histidine ammonia-lyase, encoded by ACIAD_RS02615.

L-arginine degradation VI (arginase 2 pathway)
- l-glutamate gamma-semialdehyde → l-delta1-pyrroline-5-carboxylate + h2o in the cytosol. l-glutamate 5-semialdehyde dehydratase, encoded by SPONT.
- l-delta1-pyrroline-5-carboxylate + nadph → l-proline + nadp in the cytosol. pyrroline-5-carboxylate reductase, encoded by proC.

allantoin degradation to glyoxylate II
- (s)-ureidoglycolate + h2o → 2 nh4+ + glyoxylate + co2 in the cytosol. ureidoglycolate hydrolase, encoded by ACIAD_RS16020.

reactive oxygen species degradation
- h2o2 + 2 reduced glutathione → oxidized glutathione + 2 h2o in the cytosol. glutathione peroxidase, encoded by ACIAD_RS00895 or ACIAD_RS09565.

superpathway of fatty acid biosynthesis initiation (E. coli)
- malonyl-coa + acyl carrier protein ⇌ coenzyme a + malonyl-acp in the cytosol. malonyl-coa-acp transacylase, encoded by fabD and acpP.
- malonyl-acp → co2 + acetyl-acp in the cytosol. malonyl-acp decarboxylase, encoded by ACIAD_RS04060.

L-alanine degradation I
- l-alanine ⇌ d-alanine in the cytosol. alanine racemase, encoded by alr or alr.
- fad + d-alanine + h2o ⇌ nh4+ + pyruvate + fadh2 in the cytosol. d-alanine dehydrogenase, encoded by ACIAD_RS09195 or ACIAD_RS04260 or ACIAD_RS00535.

formaldehyde assimilation I (serine pathway)
- formaldehyde + thf → 5,10-methylene-thf + h2o in the cytosol. formaldehyde thf binding, encoded by SPONT.

L-threonine degradation V
- l-threonine → nh4+ + 2-oxobutanoate in the cytosol. threonine dehydratase, encoded by ilvA.

ammonia assimilation cycle III
- nh4+ + l-glutamate + atp → phosphate + l-glutamine + adp in the cytosol. glutamate--ammonia ligase, encoded by glnA or glnT.
- 2-oxoglutarate + l-glutamine + nadph → 2 l-glutamate + nadp in the cytosol. glutamate synthase (nadph), encoded by gltB and ACIAD_RS15150 or ACIAD_RS11470 and ACIAD_RS11475 and ACIAD_RS11480.

L-carnitine degradation I
- l-carnitine [extraorganism] + h+ [periplasm] → l-carnitine [cytosol] + h+ [cytosol]. transport of l-carnitine [extraorganism;cytosol](secondary symport), encoded by ACIAD_RS15655 or ACIAD_RS04660.

Phenylpropanoid biosynthesis
- 4-coumarate + coenzyme a + atp → amp + pyrophosphate + coumaroyl-coa in the cytosol. 4-coumarate--coa ligase, encoded by ACIAD_RS07950.

superpathway of L-arginine and L-ornithine degradation
- l-ornithine → putrescine + co2 in the cytosol. ornithine decarboxylase, encoded by ACIAD_RS12535.

dissimilatory sulfate reduction I (to hydrogen sufide))
- so42- + atp ⇌ pyrophosphate + aps in the cytosol. sulfate adenylyltransferase, encoded by cysN and cysD.
- reduced thioredoxin + aps → oxidized thioredoxin + so3-2 + amp in the cytosol. adenylylsulfate reductase, encoded by ACIAD_RS03850.

Triacylglycerol degradation
- triacylglycerol + h2o → generic fatty acid chain of triacylglycerol + 1,2-diacylglycerol in the cytosol. triacylglycerol lipase, encoded by ACIAD_RS14975 or ACIAD_RS05140.

Glyoxylate and dicarboxylate metabolism
- hydroxypyruvate ⇌ tartronate semialdehyde in the cytosol. hydroxypyruvate isomerase, encoded by ACIAD_RS13905.

4-hydroxymandelate degradation
- 4-hydroxybenzaldehyde + nad + h2o ⇌ nadh + p-hydroxybenzoate in the cytosol. hydroxybenzaldehyde dehydrogenase, encoded by areC or ACIAD_RS07955.
- o2 + nadph + p-hydroxybenzoate → nadp + protocatechuate + h2o in the cytosol. 4-hydroxybenzoate 3-monooxygenase, encoded by pobA.

biotin biosynthesis II
- coenzyme a + atp + pimelate ⇌ amp + pyrophosphate + 6-carboxyhexanoyl-coa in the cytosol. 6-carboxyhexanoate--coa ligase, encoded by ACIAD_RS08420.
- l-alanine + 6-carboxyhexanoyl-coa → 8-amino-7-oxononanoate + co2 + coenzyme a in the cytosol. 8-amino-7-oxononanoate synthase, encoded by ACIAD_RS03955.

O-antigen building blocks biosynthesis (E. coli)
- utp + n-acetyl-glucosamine-1-phosphate → udp-n-acetyl-d-glucosamine + pyrophosphate in the cytosol. udp-n-acetylglucosamine pyrophosphorylase, encoded by glmU.
- l-glutamine + fructose-6-phosphate → d-glucosamine-6-phosphate + l-glutamate in the cytosol. glucosamine--fructose-6-phosphate aminotransferase (isomerizing), encoded by glmS.

D-gluconate degradation
- gluconate + atp ⇌ 6-phospho-gluconate + adp in the cytosol. gluconokinase, encoded by ACIAD_RS02480.

L-cysteine biosynthesis IX (Trichomonas vaginalis)
- 3-phosphoglycerate + nad ⇌ 3-phospho-hydroxypyruvate + nadh in the cytosol. phosphoglycerate dehydrogenase, encoded by serA.
- 3-phospho-hydroxypyruvate + l-glutamate ⇌ 2-oxoglutarate + 3-phospho-serine in the cytosol. phosphoserine aminotransferase, encoded by serC.

fatty acid beta-oxidation I
- cis-dodec-3-enoyl-coa ⇌ trans-dodec-2-enoyl-coa in the cytosol. dodecenoyl-coa delta-isomerase, encoded by fadB.

L-threonine biosynthesis
- homoserine + atp ⇌ o-phospho-l-homoserine + adp in the cytosol. homoserine kinase, encoded by thrH or ACIAD_RS06735 or ACIAD_RS15410.
- o-phospho-l-homoserine + h2o → phosphate + l-threonine in the cytosol. threonine synthase, encoded by thrC.

glutathione biosynthesis
- l-cysteine + l-glutamate + atp → phosphate + l-gamma-glutamylcysteine + adp in the cytosol. glutamate--cysteine ligase, encoded by gshA.
- glycine + l-gamma-glutamylcysteine + atp → phosphate + reduced glutathione + adp in the cytosol. glutathione synthase, encoded by gshB.

urea degradation II
- urea + h2o → 2 nh4+ + co2 in the cytosol. urease, encoded by ureA and ACIAD_RS05010 and ureC.

L-tyrosine biosynthesis III
- l-arogenate + nad → l-tyrosine + nadh + co2 in the cytosol. cyclohexadienyl dehydrogenase, encoded by ACIAD_RS10180.

ketogenesis
- (r)-3-hydroxybutanoate + nad ⇌ nadh + acetoacetate in the cytosol. 3-hydroxybutyrate dehydrogenase, encoded by ACIAD_RS11395.

gluconeogenesis I
- malate + nadp → pyruvate + co2 + nadph in the cytosol. malate dehydrogenase (oxaloacetate decarboxylating) (nadp+), encoded by ACIAD_RS10460.
- pyruvate + h2o + atp → phosphate + amp + phosphoenolpyruvate in the cytosol. pyruvate,water dikinase, encoded by ppsA.

pyridoxal 5'-phosphate salvage I
- o2 + pyridoxine-5'-phosphate ⇌ pyridoxal 5'-phosphate + h2o2 in the cytosol. pyridoxine 5'-phosphate oxidase, encoded by pdxH.
- pyridoxamine 5'-phosphate + o2 + h2o → nh4+ + pyridoxal 5'-phosphate + h2o2 in the cytosol. pyridoxamine-phosphate oxidase, encoded by pdxH.

superpathway of pyrimidine ribonucleosides salvage
- cdp + atp ⇌ ctp + adp in the cytosol. cdp kinase, encoded by ndk.

capsaicin biosynthesis
- trans-feruloyl-coa + h2o ⇌ 4-hydroxy-3-methoxyphenyl-beta-hydroxypropionyl-coa in the cytosol. trans-feruloyl-coa hydratase, encoded by ACIAD_RS07960.
- 4-hydroxy-3-methoxyphenyl-beta-hydroxypropionyl-coa ⇌ vanillin + acetyl-coa in the cytosol. vanillin synthase, encoded by ACIAD_RS07960.

Pyrimidine metabolism
- cmp + atp ⇌ cdp + adp in the cytosol. cmp kinase, encoded by cmk.
- ctp + h2o → cmp + pyrophosphate in the cytosol. ctp pyrophosphorylase, encoded by mazG.

NAD/NADH phosphorylation and dephosphorylation
- nadph + nad → nadh + nadp in the cytosol. nad(p)(+) transhydrogenase (b-specific), encoded by sthA.

D-arabinose degradation I
- nad + h2o + glycolaldehyde ⇌ nadh + glycolate in the cytosol. glycolaldehyde dehydrogenase, encoded by exaC or tgnC.

diacylglycerol and triacylglycerol biosynthesis
- generic l-phosphatidate for triacylglycerols + h2o → phosphate + 1,2-diacylglycerol in the cytosol. phosphatidate phosphatase, no gene assigned.
- 1,2-diacylglycerol + generic acyl-coa → triacylglycerol + coenzyme a in the cytosol. diacylglycerol o-acyltransferase, encoded by dgaT.

NAD phosphorylation and dephosphorylation
- nad + atp ⇌ nadp + adp in the cytosol. nad(+) kinase, encoded by ACIAD_RS10220.

pyrimidine ribonucleosides salvage II
- cytidine + h2o → nh4+ + uridine in the cytosol. cytidine deaminase, encoded by ACIAD_RS14920 or ACIAD_RS00950.
- h2o + uridine → ribose + uracil in the cytosol. uridine nucleosidase, encoded by ACIAD_RS10910.

pyrimidine nucleobases salvage I
- prpp + uracil → pyrophosphate + ump in the cytosol. uracil phosphoribosyltransferase, encoded by upp.

L-ornithine biosynthesis II
- l-glutamate + atp → l-glutamate-5-phosphate + adp in the cytosol. glutamate 5-kinase, encoded by proB.
- l-glutamate-5-phosphate + nadph → phosphate + nadp + l-glutamate gamma-semialdehyde in the cytosol. glutamate-5-semialdehyde dehydrogenase, encoded by ACIAD_RS02490.

benzoyl-CoA degradation III (anaerobic)
- fad + 6-carboxyhexanoyl-coa → 6-carboxyhex-2-enoyl-coa + fadh2 in the cytosol. pimeloyl-coa dehydrogenase, encoded by ACIAD_RS07800.

protocatechuate degradation II (ortho-cleavage pathway)
- 2-carboxy-2,5-dihydro-5-oxofuran-2-acetate → co2 + 3-oxoadipate-enol-lactone in the cytosol. 4-carboxymuconolactone decarboxylase, encoded by pcaC.
- 2-carboxy-2,5-dihydro-5-oxofuran-2-acetate ⇌ 3-carboxy-cis,cis-muconate in the cytosol. 3-carboxy-cis,cis-muconate cycloisomerase, encoded by pcaB.

superpathway of taurine degradation
- 2-oxoglutarate + o2 + taurine → so3-2 + succinate + aminoacetaldehyde + co2 in the cytosol. taurine dioxygenase, encoded by ACIAD_RS07305 or ACIAD_RS07345.

superpathway of allantoin degradation in yeast
- h2o + allantoate ⇌ (s)-ureidoglycolate + urea in the cytosol. allantoicase, encoded by alc.
- urea-1-carboxylate + h2o → 2 nh4+ + 2 co2 in the cytosol. allophanate hydrolase, encoded by ACIAD_RS11435.

adenine and adenosine salvage II
- adenosine + h2o → adenine + ribose in the cytosol. adenosine nucleosidase, encoded by ACIAD_RS10910.

L-alanine degradation II (to D-lactate)
- d-lactate + nad → nadh + pyruvate in the cytosol. d-lactate dehydrogenase, nad, encoded by dld.
- l-glutamate + pyruvate ⇌ 2-oxoglutarate + l-alanine in the cytosol. alanine aminotransferase, encoded by dapC or ACIAD_RS09575.

L-citrulline biosynthesis
- l-glutamine + h2o → nh4+ + l-glutamate in the cytosol. glutaminase, encoded by ACIAD_RS04800 or ACIAD_RS09580.

Entner-Doudoroff shunt
- 6-phospho-gluconate ⇌ 2-keto-3-deoxy-6-phospho-gluconate + h2o in the cytosol. phosphogluconate dehydratase, encoded by edd.
- 2-keto-3-deoxy-6-phospho-gluconate ⇌ pyruvate + glyceraldehyde-3-phosphate in the cytosol. 2-dehydro-3-deoxyphosphogluconate aldolase, encoded by eda.

(8E,10E)-dodeca-8,10-dienol biosynthesis
- 3-oxohexadecanoyl-coa + coenzyme a ⇌ tetradecanoyl-coa + acetyl-coa in the cytosol. 3oxoacyl-coa thiolase (c16:0), encoded by fadA or pcaF or pcaF or ACIAD_RS09100 or ACIAD_RS07780 or ACIAD_RS13495 or ACIAD_RS07195.

ethylene biosynthesis I (plants)
- l-methionine + h2o + atp → phosphate + s-adenosyl-l-methionine + pyrophosphate in the cytosol. methionine adenosyltransferase, encoded by metK.

heme b biosynthesis II (anaerobic)
- protoporphyrin ix + fe+2 ⇌ protoheme + 2 h+ in the cytosol. ferrochelatase, encoded by hemH.
- uroporphyrinogen-iii → coproporphyrinogen iii + 4 co2 in the cytosol. uroporphyrinogen decarboxylase, encoded by hemE.

Fructose and mannose metabolism
- mannose-1-phosphate + gdp → phosphate + gdp-mannose in the cytosol. mannose-1-phosphate guanylyltransferase (gdp), encoded by ACIAD_RS00400.

L-alanine biosynthesis I
- l-glutamate + 2-keto-isovalerate ⇌ 2-oxoglutarate + l-valine in the cytosol. valine aminotransferase, encoded by ACIAD_RS02725.

biotin biosynthesis I
- s-adenosyl-l-methionine + 8-amino-7-oxononanoate ⇌ 7,8-diaminononanoate + s-adenosyl-4-methylthio-2-oxobutanoate in the cytosol. adenosylmethionine--8-amino-7-oxononanoate aminotransferase, encoded by bioA.
- 7,8-diaminononanoate + co2 + atp → phosphate + dethiobiotin + adp in the cytosol. dethiobiotin synthase, encoded by bioD.

Phenylalanine metabolism
- l-glutamate + phenylpyruvate ⇌ 2-oxoglutarate + l-phenylalanine in the cytosol. phenylalanine aminotransferase, encoded by ACIAD_RS11695 or ACIAD_RS02725 or ACIAD_RS00525 or hisC.

Pyruvate metabolism
- malate + nad → nadh + pyruvate + co2 in the cytosol. malate dehydrogenase (oxaloacetate decarboxylating), encoded by ACIAD_RS00775.

3-oxoadipate degradation
- succinyl-coa + 3-ketoadipate ⇌ 3-ketoadipyl-coa + succinate in the cytosol. 3-oxoadipate coa-transferase, encoded by ACIAD_RS07810 and ACIAD_RS07815 or ACIAD_RS06690 and catJ or ACIAD_RS07850 and catJ.

L-homoserine biosynthesis
- l-aspartate-semialdehyde + nadph ⇌ homoserine + nadp in the cytosol. homoserine dehydrogenase, encoded by ACIAD_RS01245.

naphthalene degradation (aerobic)
- salicylaldehyde + nad + h2o ⇌ salicylate + nadh in the cytosol. salicylaldehyde dehydrogenase, encoded by areC or ACIAD_RS07955.

Ubiquinone and other terpenoid-quinone biosynthesis
- l-glutamate + p-hydroxyphenylpyruvate ⇌ 2-oxoglutarate + l-tyrosine in the cytosol. tyrosine aminotransferase, encoded by ACIAD_RS02725 or ACIAD_RS11695 or ACIAD_RS00525.

L-arginine biosynthesis II (acetyl cycle)
- l-glutamate + n-alpha-acetylornithine → n-acetyl-l-glutamate + l-ornithine in the cytosol. glutamate n-acetyltransferase, encoded by argJ.

trehalose biosynthesis I
- glucose-6-phosphate + udp-d-glucose → alpha,alpha-trehalose 6-phosphate + udp in the cytosol. alpha,alpha-trehalose-phosphate synthase (udp-forming), encoded by otsA.

glycine betaine biosynthesis I (Gram-negative bacteria)
- fad + choline ⇌ fadh2 + betaine aldehyde in the cytosol. choline dehydrogenase, encoded by betA.
- nad + h2o + betaine aldehyde ⇌ nadh + betaine in the cytosol. betaine-aldehyde dehydrogenase, encoded by betB.

L-asparagine degradation I
- l-asparagine + h2o → nh4+ + l-aspartate in the cytosol. asparaginase, encoded by ACIAD_RS09580.

superoxide radicals degradation
- 2 h+ + 2 o2- → o2 + h2o2 in the cytosol. superoxide dismutase, encoded by ACIAD_RS04930 or ACIAD_RS06205 or ACIAD_RS09510.
- 2 h2o2 → o2 + 2 h2o in the cytosol. catalase, encoded by ACIAD_RS02075.

ATP biosynthesis
- phosphate [cytosol] + 4 h+ [periplasm] + adp [cytosol] ⇌ 3 h+ [cytosol] + h2o [cytosol] + atp [cytosol]. h(+)-transporting atp synthase, encoded by ACIAD_RS00830 and atpB and atpE and ACIAD_RS00845 and ACIAD_RS00850 and atpA and atpG and atpD and ACIAD_RS00870.

(aminomethyl)phosphonate degradation
- pyrophosphate + h2o → 2 phosphate in the cytosol. inorganic pyrophosphatase, encoded by ppa.

pyruvate fermentation to butanoate
- fad + butanoyl-coa → crotonyl-coa + fadh2 in the cytosol. butyryl-coa dehydrogenase, encoded by ACIAD_RS06520.

siroheme biosynthesis
- nad + dihydrosirohydrochlorin → sirohydrochlorin + nadh in the cytosol. precorrin-2 oxidase, encoded by cysG.
- sirohydrochlorin + fe+2 → 2 h+ + siroheme in the cytosol. sirohydrochlorin ferrochelatase, encoded by cysG.

Fatty Acid Degradation
- glutarate + coenzyme a + atp → amp + glutaryl-coa + pyrophosphate in the cytosol. glutarate--coa ligase, encoded by ACIAD_RS07810 and ACIAD_RS07815.

beta-alanine biosynthesis II
- propionate + coenzyme a + atp → amp + pyrophosphate + propionyl-coa in the cytosol. propionate--coa ligase, encoded by acs.

superpathway of NAD biosynthesis in eukaryotes
- prpp + niacine + h2o + atp → phosphate + nicotinate nucleotide + pyrophosphate + adp in the cytosol. nicotinate phosphoribosyltransferase, encoded by pncB.
- nicotinamide nucleotide + atp ⇌ pyrophosphate + nad in the cytosol. nicotinamide-nucleotide adenylyltransferase, encoded by ACIAD_RS11850.

D-glucarate degradation I
- d-glucarate → 5-keto-4-deoxy-d-glucarate + h2o in the cytosol. glucarate dehydratase, encoded by gudD.

Peptidoglycan biosynthesis
- undecaprenol + atp → undecaprenyl phosphate + adp in the cytosol. undecaprenol kinase, encoded by ACIAD_RS03130 or ACIAD_RS04220 or ACIAD_RS07535.

chlorogenic acid degradation
- chlorogenate + h2o ⇌ caffeate + quinate in the periplasm. chlorogenate hydrolase, encoded by ACIAD_RS07930.

methylerythritol phosphate pathway II
- h+ + 2-c-methyl-d-erythritol-2,4-cyclodiphosphate ⇌ h2o + 1-hydroxy-2-methyl-2-(e)-butenyl 4-diphosphate in the cytosol. 1-hydroxy-2-methyl-2-(e)-butenyl 4-diphosphate synthase, encoded by ispG.

Lysine biosynthesis
- nadph + 2,3-dihydrodipicolinate → nadp + tetrahydrodipicolinate in the cytosol. dihydrodipicolinate reductase, encoded by dapB.

pentose phosphate pathway (non-oxidative branch)
- sedoheptulose-7-phosphate + glyceraldehyde-3-phosphate ⇌ erythrose-4-phosphate + fructose-6-phosphate in the cytosol. transaldolase, encoded by tal.

pyrimidine nucleobases salvage II
- cytosine + h2o → nh4+ + uracil in the cytosol. cytosine deaminase, encoded by ACIAD_RS00640.

toxoflavin biosynthesis
- 2,5-diamino-6-(ribosylamino)-4-(3h)-pyrimidinone 5'-phosphate + h2o → nh4+ + 5-amino-6-(ribosylamino)-2,4-(1h,3h)-pyrimidinedione 5'-phosphate in the cytosol. diaminohydroxyphosphoribosylaminopyrimidine deaminase (riboflavin-specific deaminase), encoded by ribD.
- 5-amino-6-(ribosylamino)-2,4-(1h,3h)-pyrimidinedione 5'-phosphate + nadph ⇌ nadp + 5-amino-2,6-dioxy-4-(5'-phosphoribitylamino)pyrimidine in the cytosol. 5-amino-6-(5- phosphoribosylamino)uracil reductase (htp reductase), encoded by ribD.

L-methionine biosynthesis III
- homoserine + acetyl-coa ⇌ coenzyme a + o-acetyl-l-homoserine in the cytosol. homoserine o-acetyltransferase, encoded by metX.
- h2s + o-acetyl-l-homoserine → homocysteine + acetate in the cytosol. o-acetylhomoserine sulfhydrolase, encoded by ACIAD_RS15305 or ACIAD_RS10585.

reductive TCA cycle I
- phosphate + succinyl-coa + adp ⇌ succinate + coenzyme a + atp in the cytosol. succinate--coa ligase (adp-forming), encoded by sucC and sucD.

phosphatidate metabolism, as a signaling molecule
- 1,2-diacylglycerol + atp → generic l-phosphatidate for triacylglycerols + adp in the cytosol. diacylglycerol kinase, encoded by ACIAD_RS12790.

L-asparagine degradation III (mammalian)
- oxaloacetate + l-glutamate ⇌ 2-oxoglutarate + l-aspartate in the cytosol. aspartate aminotransferase, encoded by ACIAD_RS11695 or ACIAD_RS09575.

ribose phosphorylation
- ribose + atp → ribose-5-phosphate + adp in the cytosol. ribokinase, encoded by rbsK.

superpathway of tetrahydrofolate biosynthesis and salvage
- 5-phospho-ribosyl-glycineamide + 10-formyl-thf → 5'-phosphoribosyl-n-formylglycineamide + thf in the cytosol. phosphoribosylglycinamide formyltransferase, encoded by purN.

Alanine, aspartate and glutamate metabolism
- l-aspartate ⇌ d-aspartate in the cytosol. aspartate racemase, encoded by cuyB.
- l-delta1-pyrroline-5-carboxylate + nad + 2 h2o → l-glutamate + nadh in the cytosol. 1-pyrroline-5-carboxylate dehydrogenase, encoded by putA.

L-methionine degradation I (to L-homocysteine)
- s-adenosyl-homocysteine + h2o → adenosine + homocysteine in the cytosol. adenosylhomocysteinase, encoded by ahcY.

adenine and adenosine salvage III
- prpp + hypoxanthine → pyrophosphate + imp in the cytosol. hypoxanthine phosphoribosyltransferase, encoded by hpt.

L-glutamate degradation V (via hydroxyglutarate)
- butanoyl-coa + acetate ⇌ butanoate + acetyl-coa in the cytosol. acetate coa-transferase, encoded by ACIAD_RS11415 and ACIAD_RS11410.

glutaryl-CoA degradation
- fad + glutaryl-coa → fadh2 + glutaconyl-coa in the cytosol. glutaryl-coa dehydrogenase, encoded by ACIAD_RS07800.

superpathway of coenzyme A biosynthesis I (bacteria)
- l-aspartate → beta-alanine + co2 in the cytosol. aspartate 1-decarboxylase, encoded by panD.

purine deoxyribonucleosides salvage
- dgmp + atp → adp + dgdp in the cytosol. dgmp kinase, encoded by gmk.

superpathway of guanine and guanosine salvage
- guanine + prpp → pyrophosphate + gmp in the cytosol. guanine phosphoribosyltransferase, encoded by hpt.

Cysteine and methionine metabolism
- d-cysteine + h2o → nh4+ + h2s + pyruvate in the cytosol. d-cysteine desulfhydrase, encoded by ACIAD_RS03450.

anaerobic aromatic compound degradation (Thauera aromatica)
- 3-hydroxypimeloyl-coa + nad → nadh + 3-oxotetradecanoyl-coa in the cytosol. 3-hydroxypimeloyl-coa dehydrogenase, encoded by ACIAD_RS07785.

2-methylcitrate cycle II
- methylisocitrate → pyruvate + succinate in the cytosol. methylisocitrate lyase, encoded by prpB.
- oxaloacetate + propionyl-coa + h2o → coenzyme a + 2-methylcitrate in the cytosol. 2-methylcitrate synthase, encoded by prpC.

ketogluconate metabolism
- gluconate + nadp ⇌ 2-dehydro-d-gluconate + nadph in the cytosol. gluconate 2-dehydrogenase, encoded by ACIAD_RS06095.

purine nucleotides degradation II (aerobic)
- amp + h2o → phosphate + adenosine in the cytosol. amp nucleotidase, encoded by ACIAD_RS00065 or surE.
- adenosine + h2o → nh4+ + inosine in the cytosol. adenosine deaminase, encoded by ACIAD_RS05730.

pyrimidine deoxyribonucleotides dephosphorylation
- dctp + h2o → pyrophosphate + dcmp in the cytosol. dctp pyrophosphatase, encoded by mazG.

pyrimidine deoxyribonucleotides de novo biosynthesis II
- dctp + h2o → nh4+ + dutp in the cytosol. dctp deaminase, encoded by dcd.

xanthine and xanthosine salvage
- xanthine + prpp → pyrophosphate + xanthosine-5-phosphate in the cytosol. xanthine-guanine phosphoribosyltransferase, encoded by ACIAD_RS14330.

polyisoprenoid biosynthesis (E. coli)
- undecaprenyl diphosphate + h2o → phosphate + undecaprenyl phosphate in the cytosol. undecaprenyl-diphosphatase, encoded by ACIAD_RS07535 or ACIAD_RS03130.

alginate biosynthesis I (algal)
- gdp-mannose + 2 nad + h2o ⇌ 2 nadh + gdp-mannuronate in the cytosol. gdp-mannose 6-dehydrogenase, encoded by tviB.

jadomycin biosynthesis
- hco3- + h+ + atp + acetyl-coa ⇌ phosphate + malonyl-coa + adp in the cytosol. acetyl-coa carboxylase, encoded by (ACIAD_RS13715 and accD) and ACIAD_RS03885 and accC and accB.

superpathway of fucose and rhamnose degradation
- lactate + ubiquinone(40) → pyruvate + ubiquinol(40) in the cytosol. lactate oxidation, encoded by lldD.

TCA cycle IV (2-oxoglutarate decarboxylase)
- isocitrate → glyoxylate + succinate in the cytosol. isocitrate lyase, encoded by ACIAD_RS04985.

ethanol degradation I
- acetaldehyde + nadh ⇌ ethanol + nad in the cytosol. ethanol dehydroganase, encoded by dkgB or ACIAD_RS13220 or mdh or adhP or ACIAD_RS08970.
- acetaldehyde + nad + coenzyme a ⇌ nadh + acetyl-coa in the cytosol. acetaldehyde dehydrogenase (acetylating), encoded by exaC.

L-threonine degradation I
- propionate + atp ⇌ propionyl-p + adp in the cytosol. propionate kinase, encoded by ACIAD_RS02460.
- propionyl-p + coenzyme a ⇌ phosphate + propionyl-coa in the cytosol. phosphate acetyltransferase, encoded by pta.

superpathway of L-methionine biosynthesis (by sulfhydrylation)
- so3-2 + 3 nadph ⇌ h2s + 3 nadp + 3 h2o in the cytosol. sulfite reductase (nadph), encoded by ACIAD_RS13465 and ACIAD_RS13460.

aldoxime degradation
- niacinamide + h2o → nh4+ + niacine in the cytosol. nicotinamidase, encoded by pncA or ACIAD_RS07425.

glycerol-3-phosphate to cytochrome bo oxidase electron transfer
- fad + glycerol-3-phosphate → fadh2 + dihydroxy-acetone-phosphate in the cytosol. glycerol-3-phosphate dehydrogenase, encoded by glpD.

L-tyrosine degradation I
- h2o + 4-fumaryl-acetoacetate ⇌ fumarate + acetoacetate in the cytosol. fumarylacetoacetase, encoded by ACIAD_RS08345.

thiamine salvage II
- atp + 4-methyl-5-(beta-hydroxyethyl)thiazole ⇌ 4-methyl-5-(beta-hydroxyethyl)thiazole phosphate + adp in the cytosol. hydroxyethylthiazole kinase, encoded by thiM.

glucose degradation (oxidative)
- glucono-delta-lactone + h2o ⇌ gluconate in the periplasm. gluconolactonase, encoded by ACIAD_RS12720 or SPONT.

L-arginine degradation VIII (arginine oxidase pathway)
- h2o + 4-guanidinobutanoate → urea + 4-aminobutyrate in the cytosol. guanidinobutyrase, encoded by speB.

glutathione-peroxide redox reactions
- oxidized glutathione + h+ + nadph ⇌ nadp + 2 reduced glutathione in the cytosol. glutathione reductase (nadph), no gene assigned.

rubber biosynthesis
- trans, trans-farnesyl diphosphate + 8 delta3-isopentenyl-pp → undecaprenyl diphosphate + 8 pyrophosphate in the cytosol. undecaprenyl pyrophosphate synthetase, encoded by uppS.

Nicotinate and nicotinamide metabolism
- pyrophosphate + nicotinamide nucleotide ⇌ niacinamide + prpp in the cytosol. nicotinamide phosphoribosyltransferase, encoded by ACIAD_RS04440.
- nadh [cytosol] + nadp [cytosol] + 2 h+ [periplasm] → 2 h+ [cytosol] + nadph [cytosol] + nad [cytosol]. nad(p)(+) transhydrogenase (ab-specific), encoded by ACIAD_RS13920 and ACIAD_RS13925 and ACIAD_RS13930.

Entner-Doudoroff pathway II (non-phosphorylative)
- glyceraldehyde + nad + h2o ⇌ glycerate + nadh in the cytosol. aldehyde dehydrogenase (nad+), encoded by exaC or tgnC.

2,4-dinitrotoluene degradation
- methylmalonate-semialdehyde + nad + coenzyme a → nadh + co2 + propionyl-coa in the cytosol. methylmalonate-semialdehyde dehydrogenase (acylating), encoded by ACIAD_RS07360.

superpathway of 4-aminobutanoate degradation
- 2-oxoglutarate + 4-aminobutyrate ⇌ l-glutamate + succinate semialdehyde in the cytosol. 4-aminobutyrate aminotransferase, encoded by gabT.

adenine and adenosine salvage I
- adenine + prpp → amp + pyrophosphate in the cytosol. adenine phosphoribosyltransferase, encoded by ACIAD_RS14330.

superpathway of L-aspartate and L-asparagine biosynthesis
- l-aspartate → nh4+ + fumarate in the cytosol. aspartate ammonia-lyase, encoded by ACIAD_RS08040.

4-hydroxyphenylacetate degradation
- nadp + succinate semialdehyde + h2o ⇌ succinate + nadph in the cytosol. succinate-semialdehyde dehydrogenase (nad(p)+), encoded by ACIAD_RS04425 or ACIAD_RS11530 or ACIAD_RS15585.

superpathway of L-cysteine biosynthesis (fungi)
- h2o + cystathionine ⇌ nh4+ + pyruvate + homocysteine in the cytosol. cystathionine beta-lyase, encoded by ACIAD_RS14610.

superpathway of vanillin and vanillate degradation
- vanillin + nad + h2o ⇌ vanillate + nadh in the cytosol. vanillin dehydrogenase, encoded by ACIAD_RS07955.
- vanillate + o2 + nadh → formaldehyde + protocatechuate + nad + h2o in the cytosol. vanillate o-demethylase oxygenase, encoded by ACIAD_RS04510 and ACIAD_RS04515.

creatinine degradation I
- o2 + h2o + sarcosine → formaldehyde + glycine + h2o2 in the cytosol. sarcosine oxidase, encoded by ACIAD_RS11580 and ACIAD_RS11585 and ACIAD_RS11590 and ACIAD_RS11595.

alkylnitronates degradation
- 0.5 o2 + 2-nitropropane → no2- + acetone in the cytosol. 2-nitropropane dioxygenase, encoded by ACIAD_RS07200.

purine deoxyribonucleosides degradation I
- h2o + deoxyadenosine → nh4+ + deoxyinosine in the cytosol. deoxyadenosine deaminase, encoded by ACIAD_RS05730.

pyrimidine deoxyribonucleotide phosphorylation
- dcmp + atp → dcdp + adp in the cytosol. dcmp kinase, encoded by cmk.

toluene degradation IV (aerobic) (via catechol)
- benzyl alcohol + nad ⇌ nadh + benzaldehyde in the cytosol. benzyl alcohol dehydrogenase, encoded by areB or ACIAD_RS07235.

superpathay of heme b biosynthesis from glutamate
- 2 o2 + coproporphyrinogen iii → 2 h2o2 + 2 co2 + protoporphyrinogen in the cytosol. coproporphyrinogen oxidase, encoded by hemF.
- o2 + protoporphyrinogen → protoporphyrin ix + 2 h2o in the cytosol. protoporphyrinogen oxidase, no gene assigned.

superpathway of glycol metabolism and degradation
- glyoxylate + h2o + acetyl-coa → malate + coenzyme a in the cytosol. malate synthase, encoded by ACIAD_RS10675.

L-glutamate biosynthesis III
- l-glutamate + nadp + h2o ⇌ nh4+ + 2-oxoglutarate + nadph in the cytosol. glutamate dehydrogenase (nadp+), encoded by gdhA or ACIAD_RS12185.

pyrimidine ribonucleosides salvage III
- cytidine + h2o → ribose + cytosine in the cytosol. cytidine hydrolase, encoded by ACIAD_RS10910.

Butanoate metabolism
- nad + acetoin ⇌ nadh + diacetyl in the cytosol. diacetyl reductase, encoded by ACIAD_RS04710.

fructose degradation
- atp + fructose-1-phosphate → fructose-1,6-bisphosphate + adp in the cytosol. 1-phosphofructokinase, encoded by pfkB.

S-adenosyl-L-methionine cycle I
- s-adenosyl-homocysteine + h2o ⇌ adenine + s-d-ribosyl-l-homocysteine in the cytosol. adenosylhomocysteine nucleosidase, encoded by ACIAD_RS03540.

4-amino-2-methyl-5-diphosphomethylpyrimidine biosynthesis
- 5'-phosphoribosyl-5-aminoimidazole + h2o ⇌ 2 formate + 4-amino-5-hydroxymethyl-2-methylpyrimidine-phosphate in the cytosol. 4-amino-2-methyl-5-phosphomethylpyrimidine synthetase, encoded by thiC.
- atp + 4-amino-5-hydroxymethyl-2-methylpyrimidine-phosphate ⇌ adp + 4-amino-5-hydroxymethyl-2-methylpyrimidine-pyrophosphate in the cytosol. phosphomethylpyrimidine kinase, encoded by ACIAD_RS04040.

aerobic respiration I (cytochrome c)
- 5 h+ [cytosol] + nadh [cytosol] + ubiquinone(40) [cytosol] → ubiquinol(40) [cytosol] + nad [cytosol] + 4 h+ [periplasm]. nadh dehydrogenase (ubiquinone), encoded by nuoN and nuoM and nuoL and nuoK and nuoJ and nuoI and nuoH and nuoG and nuoF and nuoE and nuoC and ACIAD_RS03345 and ndhC.

L-cysteine biosynthesis I
- l-serine + acetyl-coa ⇌ o-acetyl-l-serine + coenzyme a in the cytosol. serine o-acetyltransferase, encoded by cysE or epsC or epsC.
- h2s + o-acetyl-l-serine ⇌ l-cysteine + acetate in the cytosol. cysteine synthase, encoded by cysK or cysM.

lipoate biosynthesis and incorporation III (Bacillus)
- 2 s-adenosyl-l-methionine + octanoyl-acp → 2 l-methionine + 2 ch3ado + lipoyl-acp in the cytosol. lipoate synthase, encoded by lipA or lipA.

glycogen biosynthesis III (from alpha-maltose 1-phosphate)
- alpha,alpha-trehalose 6-phosphate + h2o → phosphate + trehalose in the cytosol. trehalose-phosphatase, encoded by otsB.

D-galacturonate degradation II
- 5-keto-4-deoxy-d-glucarate → 2,5-dioxopentanoate + co2 + h2o in the cytosol. 5-dehydro-4-deoxyglucarate dehydratase, encoded by kdgD.

2-methylcitrate cycle I
- 2-methylcitrate ⇌ 2-methyl-cis-aconitate + h2o in the cytosol. 2-methylcitrate dehydratase, encoded by acnD.

indole-3-acetate degradation
- o2 + 2-aminobenzoate + nadph → nh4+ + nadp + co2 + catechol in the cytosol. anthranilate 1,2-dioxygenase (deaminating, decarboxylating), encoded by antA and antB and antC.

suberin monomers biosynthesis
- caffeate + coenzyme a + atp → amp + caffeoyl-coa + pyrophosphate in the cytosol. caffeate coa ligase, encoded by ACIAD_RS07950.
- coenzyme a + ferulate + atp ⇌ trans-feruloyl-coa + amp + pyrophosphate in the cytosol. trans-feruloyl-coa synthetase, encoded by ACIAD_RS07950.

trans-4-hydroxy-L-proline degradation I
- d-4-hydroxy-2-keto-glutarate ⇌ glyoxylate + pyruvate in the cytosol. 4-hydroxy-2-oxoglutarate aldolase, encoded by eda.

L-methionine biosynthesis I
- 5-methyltetrahydropteroyltri-l-glutamate + homocysteine → l-methionine + tetrahydropteroyltri-l-glutamate in the cytosol. 5-methyltetrahydropteroyltriglutamate--homocysteine s-methyltransferase, encoded by ACIAD_RS15930.

L-tyrosine biosynthesis II
- l-glutamate + prephenate ⇌ 2-oxoglutarate + l-arogenate in the cytosol. l-arogenate aminotransferase, encoded by ACIAD_RS00525.

thiamine diphosphate biosynthesis II (Bacillus)
- thiamine-phosphate + atp ⇌ thiamine-pyrophosphate + adp in the cytosol. thiamine-phosphate kinase, encoded by thiL.

pyruvate fermentation to acetate and lactate I
- pyruvate + nad + coenzyme a → nadh + co2 + acetyl-coa in the cytosol. pyruvate dehydrogenase, encoded by aceE and ACIAD_RS15855 and lpdA.

superpathway of cytosolic glycolysis (plants), pyruvate dehydrogenase and TCA cycle
- 2-oxoglutarate + nad + coenzyme a → nadh + succinyl-coa + co2 in the cytosol. 2-oxogluterate dehydrogenase, encoded by ACIAD_RS12985 and odhB and lpdA.

superpathway of coenzyme A biosynthesis III (mammals)
- pantothenate + atp ⇌ 4'-phosphopantothenate + adp in the cytosol. pantothenate kinase, encoded by ACIAD_RS03880.

flavin biosynthesis III (fungi)
- gtp + 3 h2o ⇌ formate + 2,5-diamino-6-(ribosylamino)-4-(3h)-pyrimidinone 5'-phosphate + pyrophosphate in the cytosol. gtp cyclohydrolase ii, encoded by ribA.

L-arginine degradation V (arginine deiminase pathway)
- carbamoyl-phosphate + l-ornithine ⇌ phosphate + citrulline in the cytosol. ornithine carbamoyltransferase, encoded by argF.

heme a biosynthesis
- protoheme + trans, trans-farnesyl diphosphate + h2o ⇌ heme o + pyrophosphate in the cytosol. protoheme ix farnesyltransferase, encoded by cyoE.

glycolysis IV (plant cytosol)
- nadp + glyceraldehyde-3-phosphate + h2o → 3-phosphoglycerate + nadph in the cytosol. glyceraldehyde-3-phosphate dehydrogenase (nadp+), encoded by ACIAD_RS02485.

glycerol degradation I
- glycerol + atp → glycerol-3-phosphate + adp in the cytosol. glycerol kinase, encoded by glpK.

ferulate and sinapate biosynthesis
- coniferyl aldehyde + nad + h2o ⇌ nadh + ferulate in the cytosol. coniferyl-aldehyde dehydrogenase, encoded by ACIAD_RS02285.

superpathway of salicylate degradation
- o2 + nadh + salicylate → co2 + nad + catechol + h2o in the cytosol. salicylate 1-monooxygenase, encoded by ACIAD_RS04530 or salA.